Pinene, camphor and geraniol degradation - Streptomyces sp. 4F
KEGG pathway strf00907
Organism: Streptomyces sp. 4F (Prokaryotes > Bacteria > Actinomycetota > Streptomyces)
Genes are placed on KEGG's reference pathway by orthology. The organism may not use every step.
Class: Metabolism > Metabolism of terpenoids and polyketides

[Reactions]
  3-Hydroxy-3-(4-methylpent-3-en-1-yl)glutaryl-CoA => 7-Methyl-3-oxo-6-octenoyl-CoA. 3-Hydroxy-3-(4-methylpent-3-en-1-yl)glutaryl-CoA <=> 7-Methyl-3-oxo-6-octenoyl-CoA + Acetate (R08090, EC 4.1.3.4). Catalysed by hydroxymethylglutaryl-CoA lyase: ASR50_13505.
  7-Methyl-3-oxo-6-octenoyl-CoA => 5-Methylhex-4-enoyl-CoA. 7-Methyl-3-oxo-6-octenoyl-CoA + CoA <=> 5-Methylhex-4-enoyl-CoA + Acetyl-CoA (R08091, EC 2.3.1.16). Catalysed by acetyl-CoA acyltransferase: ASR50_06280, ASR50_27385.
  (2E)-5-Methylhexa-2,4-dienoyl-CoA => 3-Hydroxy-5-methylhex-4-enoyl-CoA. (2E)-5-Methylhexa-2,4-dienoyl-CoA + H2O <=> 3-Hydroxy-5-methylhex-4-enoyl-CoA (R08093, EC 4.2.1.17). Catalysed by enoyl-CoA hydratase: ASR50_24725; 3-hydroxyacyl-CoA dehydrogenase / enoyl-CoA hydratase / 3-hydroxybutyryl-CoA epimerase: ASR50_30330, ASR50_31105.
  3-Hydroxy-5-methylhex-4-enoyl-CoA => 5-Methyl-3-oxo-4-hexenoyl-CoA. 3-Hydroxy-5-methylhex-4-enoyl-CoA + NAD+ <=> 5-Methyl-3-oxo-4-hexenoyl-CoA + NADH + H+ (R08094, EC 1.1.1.35). Catalysed by 3-hydroxyacyl-CoA dehydrogenase / enoyl-CoA hydratase / 3-hydroxybutyryl-CoA epimerase: ASR50_30330, ASR50_31105.
  5-Methyl-3-oxo-4-hexenoyl-CoA => 3-Methylcrotonyl-CoA. 5-Methyl-3-oxo-4-hexenoyl-CoA + CoA <=> 3-Methylcrotonyl-CoA + Acetyl-CoA (R08095, EC 2.3.1.16). Catalysed by acetyl-CoA acyltransferase: ASR50_06280, ASR50_27385.
  cis-2-Methyl-5-isopropylhexa-2,5-dienoyl-CoA => 3-Hydroxy-2,6-dimethyl-5-methylene-heptanoyl-CoA. cis-2-Methyl-5-isopropylhexa-2,5-dienoyl-CoA + H2O <=> 3-Hydroxy-2,6-dimethyl-5-methylene-heptanoyl-CoA (R06411, EC 4.2.1.17). Catalysed by enoyl-CoA hydratase: ASR50_24725; 3-hydroxyacyl-CoA dehydrogenase / enoyl-CoA hydratase / 3-hydroxybutyryl-CoA epimerase: ASR50_30330, ASR50_31105.
  trans-2-Methyl-5-isopropylhexa-2,5-dienoyl-CoA => 3-Hydroxy-2,6-dimethyl-5-methylene-heptanoyl-CoA. trans-2-Methyl-5-isopropylhexa-2,5-dienoyl-CoA + H2O <=> 3-Hydroxy-2,6-dimethyl-5-methylene-heptanoyl-CoA (R06412, EC 4.2.1.17). Catalysed by enoyl-CoA hydratase: ASR50_24725; 3-hydroxyacyl-CoA dehydrogenase / enoyl-CoA hydratase / 3-hydroxybutyryl-CoA epimerase: ASR50_30330, ASR50_31105.
